A KEGG organism pathway
Organism: Chlamydia trachomatis RC-L2(s)/3 (Prokaryotes > Bacteria > Chlamydiota > Chlamydia)
Projected from a reference pathway through KEGG orthologs, so not all of it need apply to this organism.

## Reaction sequence 1
Step 1: Pyruvate + Thiamin diphosphate => 2-(alpha-Hydroxyethyl)thiamine diphosphate. Pyruvate + Thiamin diphosphate <=> 2-(alpha-Hydroxyethyl)thiamine diphosphate + CO2 (R00014, EC 1.2.4.1). Catalysed by pyruvate dehydrogenase E1 component subunit alpha: CTRC3_01280; pyruvate dehydrogenase E1 component subunit beta: CTRC3_01285.
Step 2: 2-(alpha-Hydroxyethyl)thiamine diphosphate + Enzyme N6-(lipoyl)lysine <=> [Dihydrolipoyllysine-residue acetyltransferase] S-acetyldihydrolipoyllysine + Thiamin diphosphate (R03270, EC 1.2.4.1). Catalysed by pyruvate dehydrogenase E1 component subunit alpha: CTRC3_01280; pyruvate dehydrogenase E1 component subunit beta: CTRC3_01285.
Step 3: [Dihydrolipoyllysine-residue acetyltransferase] S-acetyldihydrolipoyllysine => Acetyl-CoA + Enzyme N6-(dihydrolipoyl)lysine. Acetyl-CoA + Enzyme N6-(dihydrolipoyl)lysine <=> CoA + [Dihydrolipoyllysine-residue acetyltransferase] S-acetyldihydrolipoyllysine (R02569, EC 2.3.1.12). Catalysed by pyruvate dehydrogenase E2 component (dihydrolipoyllysine-residue acetyltransferase): CTRC3_01290.
  Alternative to steps 1-3: Pyruvate => Acetyl-CoA. Pyruvate + CoA + NAD+ <=> Acetyl-CoA + CO2 + NADH + H+ (R00209, EC 1.2.1.104). Catalysed by pyruvate dehydrogenase E1 component subunit alpha: CTRC3_01280; pyruvate dehydrogenase E1 component subunit beta: CTRC3_01285; dihydrolipoyl dehydrogenase: CTRC3_02960; pyruvate dehydrogenase E2 component (dihydrolipoyllysine-residue acetyltransferase): CTRC3_01290.
Step 4: Enzyme N6-(dihydrolipoyl)lysine <=> Enzyme N6-(lipoyl)lysine. Enzyme N6-(dihydrolipoyl)lysine + NAD+ <=> Enzyme N6-(lipoyl)lysine + NADH + H+ (R07618, EC 1.8.1.4). Catalysed by dihydrolipoyl dehydrogenase: CTRC3_02960.

## Reaction sequence 2 (genes listed for only part of it)
Step 1: Octanoyl-[acp] => [Lipoyl-carrier protein E2]-N6-octanoyl-L-lysine. Reaction R12427. No gene is listed for this step.
Step 2: [Lipoyl-carrier protein E2]-N6-octanoyl-L-lysine => Enzyme N6-(dihydrolipoyl)lysine. [Lipoyl-carrier protein E2]-N6-octanoyl-L-lysine + [Fe-S] cluster scaffold protein carrying a [4Fe-4S]2+ cluster + 2 S-Adenosyl-L-methionine + 2 Reduced [2Fe-2S] ferredoxin + 8 H+ <=> Enzyme N6-(dihydrolipoyl)lysine + [Fe-S] cluster scaffold protein + 2 Hydrogen sulfide + 4 Fe2+ + 2 L-Methionine + 2 5'-Deoxyadenosine + 2 Oxidized [2Fe-2S] ferredoxin (R12423, EC 2.8.1.8). Catalysed by lipoyl synthase: CTRC3_02965.
Step 3: From the substrate of step 1: Octanoyl-[acp] => [Glycine cleavage system H]-N6-octanoyl-L-lysine. Reaction R12428. No gene is listed for this step.
Step 4: [Glycine cleavage system H]-N6-octanoyl-L-lysine => Dihydrolipoylprotein. [Glycine cleavage system H]-N6-octanoyl-L-lysine + [Fe-S] cluster scaffold protein carrying a [4Fe-4S]2+ cluster + 2 S-Adenosyl-L-methionine + 2 Reduced [2Fe-2S] ferredoxin + 8 H+ <=> Dihydrolipoylprotein + [Fe-S] cluster scaffold protein + 2 Hydrogen sulfide + 4 Fe2+ + 2 L-Methionine + 2 5'-Deoxyadenosine + 2 Oxidized [2Fe-2S] ferredoxin (R12424, EC 2.8.1.8). Catalysed by lipoyl synthase: CTRC3_02965.

## Further reactions
  Dihydrolipoylprotein <=> Lipoylprotein. Dihydrolipoylprotein + NAD+ <=> Lipoylprotein + NADH + H+ (R03815, EC 1.8.1.4). Catalysed by dihydrolipoyl dehydrogenase: CTRC3_02960.
  2-Oxoglutarate + Thiamin diphosphate => 3-Carboxy-1-hydroxypropyl-ThPP. 2-Oxoglutarate + Thiamin diphosphate <=> 3-Carboxy-1-hydroxypropyl-ThPP + CO2 (R00621, EC 1.2.4.2). Catalysed by 2-oxoglutarate dehydrogenase E1 component: sucA (CTRC3_00290).
  3-Carboxy-1-hydroxypropyl-ThPP + Enzyme N6-(lipoyl)lysine <=> [Dihydrolipoyllysine-residue succinyltransferase] S-succinyldihydrolipoyllysine + Thiamin diphosphate (R03316, EC 1.2.4.2). Catalysed by 2-oxoglutarate dehydrogenase E1 component: sucA.
  Links Thiamin diphosphate + 3-Methyl-2-oxobutanoic acid and 2-Methyl-1-hydroxypropyl-ThPP. 3-Methyl-2-oxobutanoic acid + Thiamin diphosphate <=> 2-Methyl-1-hydroxypropyl-ThPP + CO2 (R07599, EC 1.2.4.4). Catalysed by 2-oxoisovalerate dehydrogenase E1 component: CTRC3_01790.
  Links 2-Methyl-1-hydroxypropyl-ThPP + Enzyme N6-(lipoyl)lysine and Thiamin diphosphate + [Dihydrolipoyllysine-residue (2-methylpropanoyl)transferase] S-(2-methylpropanoyl)dihydrolipoyllysine. 2-Methyl-1-hydroxypropyl-ThPP + Enzyme N6-(lipoyl)lysine <=> [Dihydrolipoyllysine-residue (2-methylpropanoyl)transferase] S-(2-methylpropanoyl)dihydrolipoyllysine + Thiamin diphosphate (R07600, EC 1.2.4.4). Catalysed by 2-oxoisovalerate dehydrogenase E1 component: CTRC3_01790.
  Links Thiamin diphosphate + 4-Methyl-2-oxopentanoate and 3-Methyl-1-hydroxybutyl-ThPP. 4-Methyl-2-oxopentanoate + Thiamin diphosphate <=> 3-Methyl-1-hydroxybutyl-ThPP + CO2 (R07601, EC 1.2.4.4). Catalysed by 2-oxoisovalerate dehydrogenase E1 component: CTRC3_01790.
  Links 3-Methyl-1-hydroxybutyl-ThPP + Enzyme N6-(lipoyl)lysine and Thiamin diphosphate + [Dihydrolipoyllysine-residue (2-methylpropanoyl)transferase] S-(3-methylbutanoyl)dihydrolipoyllysine. 3-Methyl-1-hydroxybutyl-ThPP + Enzyme N6-(lipoyl)lysine <=> [Dihydrolipoyllysine-residue (2-methylpropanoyl)transferase] S-(3-methylbutanoyl)dihydrolipoyllysine + Thiamin diphosphate (R07602, EC 1.2.4.4). Catalysed by 2-oxoisovalerate dehydrogenase E1 component: CTRC3_01790.
  Links Thiamin diphosphate + (S)-3-Methyl-2-oxopentanoic acid and 2-Methyl-1-hydroxybutyl-ThPP. (S)-3-Methyl-2-oxopentanoic acid + Thiamin diphosphate <=> 2-Methyl-1-hydroxybutyl-ThPP + CO2 (R07603, EC 1.2.4.4). Catalysed by 2-oxoisovalerate dehydrogenase E1 component: CTRC3_01790.
  Links 2-Methyl-1-hydroxybutyl-ThPP + Enzyme N6-(lipoyl)lysine and Thiamin diphosphate + [Dihydrolipoyllysine-residue (2-methylpropanoyl)transferase] S-(2-methylbutanoyl)dihydrolipoyllysine. 2-Methyl-1-hydroxybutyl-ThPP + Enzyme N6-(lipoyl)lysine <=> [Dihydrolipoyllysine-residue (2-methylpropanoyl)transferase] S-(2-methylbutanoyl)dihydrolipoyllysine + Thiamin diphosphate (R07604, EC 1.2.4.4). Catalysed by 2-oxoisovalerate dehydrogenase E1 component: CTRC3_01790.
  [Dihydrolipoyllysine-residue succinyltransferase] S-glutaryldihydrolipoyllysine => Enzyme N6-(dihydrolipoyl)lysine + Glutaryl-CoA. Glutaryl-CoA + Enzyme N6-(dihydrolipoyl)lysine <=> CoA + [Dihydrolipoyllysine-residue succinyltransferase] S-glutaryldihydrolipoyllysine (R02571, EC 2.3.1.61). Catalysed by 2-oxoglutarate dehydrogenase E2 component (dihydrolipoamide succinyltransferase): CTRC3_02110, CTRC3_00295.
  [Dihydrolipoyllysine-residue succinyltransferase] S-succinyldihydrolipoyllysine => Succinyl-CoA + Enzyme N6-(dihydrolipoyl)lysine. Succinyl-CoA + Enzyme N6-(dihydrolipoyl)lysine <=> CoA + [Dihydrolipoyllysine-residue succinyltransferase] S-succinyldihydrolipoyllysine (R02570, EC 2.3.1.61). Catalysed by 2-oxoglutarate dehydrogenase E2 component (dihydrolipoamide succinyltransferase): CTRC3_02110, CTRC3_00295.
  (R)-Lipoate => Lipoyl-AMP. ATP + (R)-Lipoate <=> Diphosphate + Lipoyl-AMP (R07770, EC 6.3.1.20). Catalysed by lipoate---protein ligase: CTRC3_01485, CTRC3_02670.
  Octanoic acid => [Lipoyl-carrier protein E2]-N6-octanoyl-L-lysine. ATP + Octanoic acid + Lipoyl-carrier protein E2 <=> [Lipoyl-carrier protein E2]-N6-octanoyl-L-lysine + AMP + Diphosphate (R12429, EC 6.3.1.20). Catalysed by lipoate---protein ligase: CTRC3_01485, CTRC3_02670.
  (R)-Lipoate => Lipoylprotein. ATP + (R)-Lipoate + Glycine cleavage system H <=> Lipoylprotein + AMP + Diphosphate (R12433, EC 6.3.1.20). Catalysed by lipoate---protein ligase: CTRC3_01485, CTRC3_02670.
  Dihydrolipoate => Dihydrolipoyl-AMP. ATP + Dihydrolipoate <=> Dihydrolipoyl-AMP + Diphosphate (R12434). Catalysed by lipoate---protein ligase: CTRC3_01485, CTRC3_02670.
  (R)-Lipoate => Enzyme N6-(lipoyl)lysine. ATP + (R)-Lipoate + Lipoyl-carrier protein E2 <=> Enzyme N6-(lipoyl)lysine + AMP + Diphosphate (R12449, EC 6.3.1.20). Catalysed by lipoate---protein ligase: CTRC3_01485, CTRC3_02670.

## Other genes on the map
  CTRC3_01470: glycine cleavage system protein H [K02437]

Name of this pathway: Lipoic acid metabolism - Chlamydia trachomatis RC-L2(s)/3
KEGG pathway ctrw00785
Class: Metabolism > Metabolism of cofactors and vitamins

## Modules complete in this genome
  Pyruvate oxidation, pyruvate => acetyl-CoA (M00307)
